A KEGG organism pathway
Organism: Buttiauxella selenatireducens (Prokaryotes > Bacteria > Enterobacteria > Buttiauxella)
Derived from the reference map by orthology, which does not show that the pathway is active here.
Only part of this genome's gene assignments is listed here.

Reaction sequence 1
Step 1: Sulfate => Adenylyl sulfate. ATP + Sulfate <=> Diphosphate + Adenylyl sulfate (R00529, EC 2.7.7.4). Catalysed by sulfate adenylyltransferase subunit 1: cysN (RHD99_04485); sulfate adenylyltransferase subunit 2: cysD (RHD99_04480).
Step 2: Adenylyl sulfate => 3'-Phosphoadenylyl sulfate. ATP + Adenylyl sulfate <=> ADP + 3'-Phosphoadenylyl sulfate (R00509, EC 2.7.1.25). Catalysed by adenylylsulfate kinase: cysC (RHD99_04490).
Step 3: 3'-Phosphoadenylyl sulfate => Sulfite. Thioredoxin + 3'-Phosphoadenylyl sulfate <=> Thioredoxin disulfide + Sulfite + Adenosine 3',5'-bisphosphate (R02021, EC 1.8.4.8). Catalysed by phosphoadenosine phosphosulfate reductase: cysH (RHD99_04420).
Step 4: Sulfite => Hydrogen sulfide. Hydrogen sulfide + 3 NADP+ + 3 H2O <=> Sulfite + 3 NADPH + 3 H+ (R00858, EC 1.8.1.2). Catalysed by sulfite reductase (NADPH) flavoprotein alpha-component: cysJ (RHD99_04410); sulfite reductase (NADPH) hemoprotein beta-component: cysI (RHD99_04415).

Further reactions
* Hydrogen sulfide => L-Cysteine. O-Acetyl-L-serine + Hydrogen sulfide <=> L-Cysteine + Acetate (R00897, EC 2.5.1.47). Catalysed by cysteine synthase: RHD99_18865.
* Links Tetrathionate and Thiosulfate. Tetrathionate + 2 e- <=> 2 Thiosulfate (R10150). Catalysed by tetrathionate reductase subunit A: ttrA (RHD99_09130); tetrathionate reductase subunit B: ttrB (RHD99_09140); tetrathionate reductase subunit C: ttrC (RHD99_09135).

The pathway described above: Sulfur cycle - Buttiauxella selenatireducens
KEGG pathway bsel01320
Class: Pathway map

Modules complete in this genome
* Cysteine biosynthesis, serine => cysteine (M00021)
* Assimilatory sulfate reduction, sulfate => H2S (M00176)
